Pathway: Microbial metabolism in diverse environments - Borreliella spielmanii
KEGG pathway bspi01120
Organism: Borreliella spielmanii (Prokaryotes > Bacteria > Spirochaetota > Borreliella)
Derived from the reference map by orthology, which does not show that the pathway is active here.
Class: Pathway map

Pentose phosphate pathway, oxidative phase, glucose-6P => ribulose-5P (module M00006, complete in this genome)
(1) beta-D-Glucose 6-phosphate <=> D-Glucono-1,5-lactone 6-phosphate. beta-D-Glucose 6-phosphate + NADP+ <=> D-Glucono-1,5-lactone 6-phosphate + NADPH + H+ (R02736, EC 1.1.1.363, 1.1.1.49). Catalysed by glucose-6-phosphate 1-dehydrogenase: zwf (QIA25_03810). Alternatively: beta-D-Glucose 6-phosphate + NAD+ <=> D-Glucono-1,5-lactone 6-phosphate + NADH + H+ (R10907, EC 1.1.1.363). Catalysed by glucose-6-phosphate 1-dehydrogenase: zwf.
(2) D-Glucono-1,5-lactone 6-phosphate <=> 6-Phospho-D-gluconate. D-Glucono-1,5-lactone 6-phosphate + H2O <=> 6-Phospho-D-gluconate (R02035, EC 3.1.1.31). Catalysed by 6-phosphogluconolactonase: QIA25_01710.
(3) 6-Phospho-D-gluconate <=> D-Ribulose 5-phosphate. 6-Phospho-D-gluconate + NADP+ <=> D-Ribulose 5-phosphate + CO2 + NADPH + H+ (R01528, EC 1.1.1.44). Catalysed by 6-phosphogluconate dehydrogenase: gnd (QIA25_03395). Alternatively: 6-Phospho-D-gluconate + NAD+ <=> D-Ribulose 5-phosphate + CO2 + NADH + H+ (R10221, EC 1.1.1.343). Catalysed by 6-phosphogluconate dehydrogenase: gnd.

Phosphate acetyltransferase-acetate kinase pathway, acetyl-CoA => acetate (module M00579, complete in this genome)
(1) Acetyl-CoA <=> Acetyl phosphate. Acetyl-CoA + Orthophosphate <=> CoA + Acetyl phosphate (R00230, EC 2.3.1.8). Catalysed by phosphate acetyltransferase: pta (QIA25_03540).
(2) Acetyl phosphate <=> Acetate. ATP + Acetate <=> ADP + Acetyl phosphate (R00315, EC 2.7.2.1). Catalysed by acetate kinase: QIA25_03730.

Pentose phosphate pathway (Pentose phosphate cycle) (module M00004, partly present)
(1) beta-D-Glucose 6-phosphate <=> D-Glucono-1,5-lactone 6-phosphate. Reaction R02736 (zwf), as in step 1 of module M00006. Alternatively: Reaction R10907 (zwf), as in step 1 of module M00006.
(2) D-Glucono-1,5-lactone 6-phosphate <=> 6-Phospho-D-gluconate. Reaction R02035 (QIA25_01710), as in step 2 of module M00006.
(3) 6-Phospho-D-gluconate <=> D-Ribulose 5-phosphate. Reaction R01528 (gnd), as in step 3 of module M00006. Alternatively: Reaction R10221 (gnd), as in step 3 of module M00006.
(4) D-Ribulose 5-phosphate <=> D-Xylulose 5-phosphate. Reaction R01529. No gene is listed for this step.
(5) From the product of step 3: D-Ribulose 5-phosphate <=> D-Ribose 5-phosphate. D-Ribose 5-phosphate <=> D-Ribulose 5-phosphate (R01056, EC 5.3.1.6). Catalysed by ribose 5-phosphate isomerase A: rpiA (QIA25_03915).
(6) D-Ribose 5-phosphate + D-Xylulose 5-phosphate <=> Sedoheptulose 7-phosphate + D-Glyceraldehyde 3-phosphate. Reaction R01641. No gene is listed for this step.
(7) Sedoheptulose 7-phosphate + D-Glyceraldehyde 3-phosphate <=> D-Erythrose 4-phosphate + D-Fructose 6-phosphate. Reaction R08575. No gene is listed for this step.
(8) D-Erythrose 4-phosphate + D-Xylulose 5-phosphate <=> D-Fructose 6-phosphate + D-Glyceraldehyde 3-phosphate. Reaction R01067. No gene is listed for this step.
(9) D-Fructose 6-phosphate <=> alpha-D-Glucose 6-phosphate. alpha-D-Glucose 6-phosphate <=> D-Fructose 6-phosphate (R13199, EC 5.3.1.9). Catalysed by glucose-6-phosphate isomerase: QIA25_04285.
(10) alpha-D-Glucose 6-phosphate <=> beta-D-Glucose 6-phosphate (R02739, EC 5.3.1.9). Catalysed by glucose-6-phosphate isomerase: QIA25_04285.

Formaldehyde assimilation, ribulose monophosphate pathway (module M00345, partly present)
(1) D-Ribulose 5-phosphate + Formaldehyde <=> D-arabino-Hex-3-ulose 6-phosphate. Reaction R05338. No gene is listed for this step.
(2) D-arabino-Hex-3-ulose 6-phosphate <=> D-Fructose 6-phosphate. Reaction R05339. No gene is listed for this step.
(3) D-Fructose 6-phosphate <=> D-Fructose 1,6-bisphosphate. ATP + D-Fructose 6-phosphate <=> ADP + D-Fructose 1,6-bisphosphate (R00756, EC 2.7.1.11). Catalysed by 6-phosphofructokinase 1: QIA25_04270.
(4) D-Fructose 1,6-bisphosphate <=> D-Glyceraldehyde 3-phosphate. D-Fructose 1,6-bisphosphate <=> Glycerone phosphate + D-Glyceraldehyde 3-phosphate (R01068, EC 4.1.2.13). Catalysed by fructose-bisphosphate aldolase, class II: fbaA (QIA25_02815).

Further reactions
* Acetoacetyl-CoA <=> Acetyl-CoA. 2 Acetyl-CoA <=> CoA + Acetoacetyl-CoA (R00238, EC 2.3.1.9). Catalysed by acetyl-CoA C-acetyltransferase: QIA25_01145.
* 3-Phospho-D-glycerate <=> 3-Phospho-D-glyceroyl phosphate. ATP + 3-Phospho-D-glycerate <=> ADP + 3-Phospho-D-glyceroyl phosphate (R01512, EC 2.7.2.3). Catalysed by phosphoglycerate kinase: QIA25_00885.
* 3-Phospho-D-glyceroyl phosphate <=> D-Glyceraldehyde 3-phosphate. D-Glyceraldehyde 3-phosphate + Orthophosphate + NAD+ <=> 3-Phospho-D-glyceroyl phosphate + NADH + H+ (R01061, EC 1.2.1.12). Catalysed by glyceraldehyde 3-phosphate dehydrogenase (phosphorylating): gap (QIA25_00890).
* D-Glyceraldehyde 3-phosphate <=> Glycerone phosphate (R01015, EC 5.3.1.1). Catalysed by triosephosphate isomerase (TIM): tpiA (QIA25_00880).
* D-Erythrose 4-phosphate + Glycerone phosphate <=> Sedoheptulose 1,7-bisphosphate. Sedoheptulose 1,7-bisphosphate <=> Glycerone phosphate + D-Erythrose 4-phosphate (R01829, EC 4.1.2.13). Catalysed by fructose-bisphosphate aldolase, class II: fbaA.
* Glycine <=> L-Serine. 5,10-Methylenetetrahydrofolate + Glycine + H2O <=> Tetrahydrofolate + L-Serine (R00945, EC 2.1.2.1). Catalysed by glycine hydroxymethyltransferase: glyA (QIA25_03600).
* 2-Phospho-D-glycerate <=> Phosphoenolpyruvate. 2-Phospho-D-glycerate <=> Phosphoenolpyruvate + H2O (R00658, EC 4.2.1.11). Catalysed by enolase 1/2/3: eno (QIA25_02255).
* 10-Formyltetrahydrofolate <=> 5,10-Methenyltetrahydrofolate. 5,10-Methenyltetrahydrofolate + H2O <=> 10-Formyltetrahydrofolate + H+ (R01655, EC 3.5.4.9). Catalysed by methylenetetrahydrofolate dehydrogenase (NADP+) / methenyltetrahydrofolate cyclohydrolase: QIA25_00740.
* 5,10-Methenyltetrahydrofolate <=> 5,10-Methylenetetrahydrofolate. 5,10-Methylenetetrahydrofolate + NADP+ <=> 5,10-Methenyltetrahydrofolate + NADPH (R01220, EC 1.5.1.5). Catalysed by methylenetetrahydrofolate dehydrogenase (NADP+) / methenyltetrahydrofolate cyclohydrolase: QIA25_00740.
* Pyruvate <=> Phosphoenolpyruvate. ATP + Pyruvate <=> ADP + Phosphoenolpyruvate (R00200, EC 2.7.1.40). Catalysed by pyruvate kinase: pyk (QIA25_02310).
* L-Glutamate <=> L-Glutamyl-tRNA(Glu). tRNA(Glu) + L-Glutamate + ATP <=> L-Glutamyl-tRNA(Glu) + Diphosphate + AMP (R05578, EC 6.1.1.17). Catalysed by glutamyl-tRNA synthetase: gltX (QIA25_02420).
* Glycerone phosphate <=> Methylglyoxal. Glycerone phosphate <=> Methylglyoxal + Orthophosphate (R01016, EC 4.2.3.3). Catalysed by methylglyoxal synthase: mgsA (QIA25_02380).
* D-Fructose 6-phosphate <=> D-Fructose 1,6-bisphosphate. Diphosphate + D-Fructose 6-phosphate <=> Orthophosphate + D-Fructose 1,6-bisphosphate (R00764, EC 2.7.1.90). Catalysed by diphosphate-dependent phosphofructokinase: QIA25_00710.
* D-Ribose 5-phosphate <=> 5-Phospho-alpha-D-ribose 1-diphosphate. ATP + D-Ribose 5-phosphate <=> AMP + 5-Phospho-alpha-D-ribose 1-diphosphate (R01049, EC 2.7.6.1). Catalysed by ribose-phosphate pyrophosphokinase: QIA25_03310.
* L-Serine <=> 5,10-Methylenetetrahydromethanopterin. L-Serine + 5,6,7,8-Tetrahydromethanopterin <=> 5,10-Methylenetetrahydromethanopterin + Glycine + H2O (R09099, EC 2.1.2.1). Catalysed by glycine hydroxymethyltransferase: glyA.
* 2-Phospho-D-glycerate <=> 3-Phospho-D-glycerate (R01518, EC 5.4.2.11). Catalysed by 2,3-bisphosphoglycerate-dependent phosphoglycerate mutase: gpmA (QIA25_03920).
* alpha-D-Glucose 6-phosphate <=> beta-D-Fructose 6-phosphate (R02740, EC 5.3.1.9). Catalysed by glucose-6-phosphate isomerase: QIA25_04285.
* 3'-Phosphoadenylyl sulfate <=> Adenylyl sulfate. 3'-Phosphoadenylyl sulfate + H2O <=> Adenylyl sulfate + Orthophosphate (R00508, EC 3.1.3.7). Catalysed by bifunctional oligoribonuclease and PAP phosphatase NrnA: QIA25_03710.
* D-Glucose 1-phosphate <=> UDP-glucose. UTP + D-Glucose 1-phosphate <=> Diphosphate + UDP-glucose (R00289, EC 2.7.7.9). Catalysed by UTP--glucose-1-phosphate uridylyltransferase: QIA25_00625, QIA25_01630.
* D-Fructose 1-phosphate <=> Glycerone phosphate. D-Fructose 1-phosphate <=> Glycerone phosphate + D-Glyceraldehyde (R02568, EC 4.1.2.13). Catalysed by fructose-bisphosphate aldolase, class II: fbaA.
* Benzoyl phosphate <=> Benzoate. Benzoyl phosphate + H2O <=> Benzoate + Orthophosphate (R01421, EC 3.6.1.7). Catalysed by acylphosphatase: QIA25_00005.
* (S)-Lactate <=> Pyruvate. (S)-Lactate + NAD+ <=> Pyruvate + NADH + H+ (R00703, EC 1.1.1.27). Catalysed by L-lactate dehydrogenase: QIA25_01035.
* D-Fructose <=> D-Fructose 1-phosphate. Protein N(pi)-phospho-L-histidine + D-Fructose <=> Protein histidine + D-Fructose 1-phosphate (R03232, EC 2.7.1.202). Catalysed by fructose PTS system EIIBC or EIIC component: QIA25_02615, QIA25_03770.

Modules complete in this genome
* Pentose phosphate pathway, oxidative phase, glucose-6P => ribulose-5P (M00006)
* Phosphate acetyltransferase-acetate kinase pathway, acetyl-CoA => acetate (M00579)
